One subsystem of SGB_010 (petemeng/metagenomics-best-practices), a genome-scale metabolic model of an organism or community that the file does not name: 3 reactions and 3 genes.

1. S-Adenosyl-L-methionine:8-amino-7-oxononanoate aminotransferase, EC 2.6.1.62
   S-Adenosyl-L-methionine + 8-Amino-7-oxononanoate ⇌ 7-8-Diaminononanoate + S-Adenosyl-4-methylthio-2-oxobutanoate  (cytosol)
   Genes: SGB_010__k141_3193_22

2. 7,8-Diaminononanoate:carbon-dioxide cyclo-ligase, EC 6.3.3.3
   CO2 + ATP + 7-8-Diaminononanoate → Phosphate + 3 H+ + ADP + Dethiobiotin  (cytosol)
   Genes: SGB_010__k141_3193_23

3. Dethiobiotin:sulfur sulfurtransferase, EC 2.8.1.6
   2 S-Adenosyl-L-methionine + Dethiobiotin + 2 Reducedferredoxin + S → 2 L-Methionine + BIOT + 2 Oxidizedferredoxin + 2 5'-Deoxyadenosine  (cytosol)
   Genes: SGB_010__k141_3193_26

Genes: SGB_010__k141_3193_23, SGB_010__k141_3193_22, SGB_010__k141_3193_26

Subsystem: biotin biosynthesis from 8-amino-7-oxononanoate I